Cardiolipin Biosynthesis CL(16:1(9Z)/20:4(5Z,8Z,11Z,14Z)/18:2(9Z,12Z)/18:2(9Z,11Z)) (SMP0211049)

Organism: Homo sapiens
Category: Metabolite Pathway / Metabolic

Summary:
Cardiolipin (CL) is an important component of the inner mitochondrial membrane where it constitutes about 20% of the total lipid composition. It is essential for the optimal function of numerous enzymes that are involved in mitochondrial energy metabolism (Wikipedia). Cardiolipin biosynthesis occurs mainly in the mitochondria, but there also exists an alternative synthesis route for CDP-diacylglycerol that takes place in the endoplasmic reticulum. This second route may supplement this pathway. All membrane-localized enzymes are coloured dark green in the image. First, dihydroxyacetone phosphate (or glycerone phosphate) from glycolysis is used by the cytosolic enzyme glycerol-3-phosphate dehydrogenase [NAD(+)] to synthesize sn-glycerol 3-phosphate. Second, the mitochondrial outer membrane enzyme glycerol-3-phosphate acyltransferase esterifies an acyl-group to the sn-1 position of sn-glycerol 3-phosphate to form 1-acyl-sn-glycerol 3-phosphate (lysophosphatidic acid or LPA). Third, the enzyme 1-acyl-sn-glycerol-3-phosphate acyltransferase converts LPA into phosphatidic acid (PA or 1,2-diacyl-sn-glycerol 3-phosphate) by esterifying an acyl-group to the sn-2 position of the glycerol backbone. PA is then transferred to the inner mitochondrial membrane to continue cardiolipin synthesis. Fourth, magnesium-dependent phosphatidate cytidylyltransferase catalyzes the conversion of PA into CDP-diacylglycerol. Fifth, CDP-diacylglycerol--glycerol-3-phosphate 3-phosphatidyltransferase synthesizes phosphatidylglycerophosphate (PGP). Sixth, phosphatidylglycerophosphatase and protein-tyrosine phosphatase dephosphorylates PGP to form phosphatidylglycerol (PG). Last, cardiolipin synthase catalyzes the synthesis of cardiolipin by transferring a phosphatidyl group from a second CDP-diacylglycerol to PG. It requires a divalent metal cation cofactor.

Reactions among these elements:
1. Dihydroxyacetone phosphate + NADH => Glycerol 3-phosphate + NAD; catalyst: Glycerol-3-phosphate dehydrogenase [NAD(+)], cytoplasmic (GPD1)
2. LysoPA(16:1(9Z)/0:0) + Arachidonyl-CoA => PA(16:1(9Z)/20:4(5Z,8Z,11Z,14Z)) + Coenzyme A; catalyst: 1-Acyl-sn-glycerol-3-phosphate acyltransferase epsilon (AGPAT5)
3. Cytidine triphosphate + PA(16:1(9Z)/20:4(5Z,8Z,11Z,14Z)) => Pyrophosphate + CDP-DG(16:1(9Z)/20:4(5Z,8Z,11Z,14Z)); catalyst: Phosphatidate cytidylyltransferase 2 (CDS2)
4. CDP-DG(16:1(9Z)/20:4(5Z,8Z,11Z,14Z)) + Glycerol 3-phosphate => PGP(16:1(9Z)/20:4(5Z,8Z,11Z,14Z)) + Cytidine monophosphate; catalyst: CDP-diacylglycerol--glycerol-3-phosphate 3-phosphatidyltransferase, mitochondrial (PGS1)

Proteins:
Glycerol-3-phosphate dehydrogenase [NAD(+)], cytoplasmic (GPD1, P21695); 1-Acyl-sn-glycerol-3-phosphate acyltransferase epsilon (AGPAT5, Q9NUQ2); Phosphatidate cytidylyltransferase 2 (CDS2, O95674); CDP-diacylglycerol--glycerol-3-phosphate 3-phosphatidyltransferase, mitochondrial (PGS1, Q32NB8); Phosphatidylglycerophosphatase and protein-tyrosine phosphatase 1 (PTPMT1, Q8WUK0); Cardiolipin synthase (CRLS1, Q9UJA2); Glycerol-3-phosphate acyltransferase

Genes in the diagram:
GPAM

Metabolites:
Arachidonyl-CoA; CDP-DG(16:1(9Z)/20:4(5Z,8Z,11Z,14Z)); Coenzyme A; Cytidine monophosphate; Cytidine triphosphate; Dihydroxyacetone phosphate; Glycerol 3-phosphate; Hydrogen Ion; LysoPA(16:1(9Z)/0:0); NAD; NADH; PA(16:1(9Z)/20:4(5Z,8Z,11Z,14Z)); PG(16:0/16:0); PGP(16:1(9Z)/20:4(5Z,8Z,11Z,14Z)); Phosphate; Pyrophosphate; Water

References:
PMID 16678169, PMID 21173190, PMID 22409430, PMID 16460752, PMID 24549054, PMID 7772607, PMID 14702039, PMID 17974005